# Degradation of aromatic compounds - Listeria welshimeri
KEGG pathway lwe01220
Organism: Listeria welshimeri (Prokaryotes > Bacteria > Bacilli > Listeria)
The steps and any description are KEGG's general ones. This genome's genes are matched to them by orthology.
Class: Pathway map

Reactions:
  Catechol => 2-Hydroxymuconate semialdehyde. Catechol + Oxygen <=> 2-Hydroxymuconate semialdehyde (R00816, EC 1.13.11.2). Catalysed by catechol 2,3-dioxygenase: lwe0613.
  2-Hydroxymuconate <=> gamma-Oxalocrotonate (R03966, EC 5.3.2.6). Catalysed by 4-oxalocrotonate tautomerase: lwe2514.
  Acetaldehyde => Acetyl-CoA. Acetaldehyde + CoA + NAD+ <=> Acetyl-CoA + NADH + H+ (R00228, EC 1.2.1.10). Catalysed by acetaldehyde dehydrogenase / alcohol dehydrogenase: lwe1650.
  4-Methylcatechol => 2-Hydroxy-5-methyl-cis,cis-muconic semialdehyde. 4-Methylcatechol + Oxygen <=> 2-Hydroxy-5-methyl-cis,cis-muconic semialdehyde (R05295, EC 1.13.11.2). Catalysed by catechol 2,3-dioxygenase: lwe0613.
  2-Hydroxy-5-methyl-cis,cis-muconate <=> 2-Oxo-5-methyl-cis-muconate (R05389, EC 5.3.2.6). Catalysed by 4-oxalocrotonate tautomerase: lwe2514.
  2-Carboxy-2,5-dihydro-5-oxofuran-2-acetate => 2-Oxo-2,3-dihydrofuran-5-acetate. 2-Carboxy-2,5-dihydro-5-oxofuran-2-acetate <=> 2-Oxo-2,3-dihydrofuran-5-acetate + CO2 (R03470, EC 4.1.1.44). Catalysed by 4-carboxymuconolactone decarboxylase: lwe1803.
  2,3-Dihydroxytoluene => 2-Hydroxy-6-keto-2,4-heptadienoate. 2,3-Dihydroxytoluene + Oxygen <=> 2-Hydroxy-6-keto-2,4-heptadienoate (R04089, EC 1.13.11.2). Catalysed by catechol 2,3-dioxygenase: lwe0613.
  3-Vinylcatechol => 2-Hydroxy-6-oxoocta-2,4,7-trienoate. 3-Vinylcatechol + Oxygen <=> 2-Hydroxy-6-oxoocta-2,4,7-trienoate (R05404, EC 1.13.11.2). Catalysed by catechol 2,3-dioxygenase: lwe0613.
  1-Hydroxymethylnaphthalene => 1-Naphthaldehyde. 1-Hydroxymethylnaphthalene + NAD+ <=> 1-Naphthaldehyde + NADH + H+ (R06917, EC 1.1.1.1). Catalysed by acetaldehyde dehydrogenase / alcohol dehydrogenase: lwe1650.
  (2-Naphthyl)methanol => 2-Naphthaldehyde. (2-Naphthyl)methanol + NAD+ <=> 2-Naphthaldehyde + NADH + H+ (R06927, EC 1.1.1.1). Catalysed by acetaldehyde dehydrogenase / alcohol dehydrogenase: lwe1650.
